Taurine and hypotaurine metabolism - Acidipropionibacterium acidipropionici CGMCC 1.2230
KEGG pathway aaci00430
Organism: Acidipropionibacterium acidipropionici CGMCC 1.2230 (Prokaryotes > Bacteria > Actinomycetota > Acidipropionibacterium)
Genes are placed on KEGG's reference pathway by orthology. The organism may not use every step.
Class: Metabolism > Metabolism of other amino acids

Reactions
* L-Cysteate => Taurine. L-Cysteate <=> Taurine + CO2 (R01682, EC 4.1.1.15). Catalysed by glutamate decarboxylase: ASQ49_13920.
* 2-Oxoglutarate + Taurine => L-Glutamate + Sulfoacetaldehyde. Taurine + 2-Oxoglutarate <=> Sulfoacetaldehyde + L-Glutamate (R01684, EC 2.6.1.55). Catalysed by taurine---2-oxoglutarate transaminase: ASQ49_07085.
* L-Alanine <=> Pyruvate. L-Alanine + NAD+ + H2O <=> Pyruvate + Ammonia + NADH + H+ (R00396, EC 1.4.1.1). Catalysed by alanine dehydrogenase: ASQ49_05630.
* 3-Sulfino-L-alanine => Hypotaurine. 3-Sulfino-L-alanine <=> Hypotaurine + CO2 (R02466, EC 4.1.1.15). Catalysed by glutamate decarboxylase: ASQ49_13920.

Compounds on the reference map, across all species
Pyruvate; Acetyl-CoA; L-Glutamate; 2-Oxoglutarate; Acetate; L-Alanine; Acetaldehyde; Sulfite; L-Cysteine; Acetyl phosphate; Taurine; L-Cysteate; Hypotaurine; Sulfoacetaldehyde; 3-Sulfino-L-alanine; Cysteamine; Taurocyamine; N-Phosphotaurocyamine; Taurocholate; 2-Hydroxyethanesulfonate; 5-L-Glutamyl-taurine; Aminoacetaldehyde; Sulfoacetate; Sulfoacetyl-CoA

Related pathways
* Cysteine and methionine metabolism; Cyanoamino acid metabolism; Glutathione metabolism; Pyruvate metabolism; Sulfur metabolism
